One subsystem of Lactobacillus plantarum strain ER (Tjmoutinho/Lactobacillus), a genome-scale metabolic model of Lactiplantibacillus plantarum: 17 reactions and 4 genes.
The model file names no subsystems; reactions are grouped by the subsystem or pathway that their identifiers have in BiGG, VMH, KEGG or MetaCyc, so a group may be only a fragment of its pathway.

- ATP + L-Glutamate + tRNA-Glu => PPi + AMP + H+ + L-Glutamyl-tRNA-Glu in the cytosol. L-Glutamate:tRNA(Glu) ligase (AMP-forming) (EC 6.1.1.17, 6.1.1.24), encoded by 1590_._199_._peg_._1597.
- 2 H+ + Cobalt-precorrin 8 <=> Cobyrinate in the cytosol. precorrin-8X methylmutase (EC 5.4.1.2, 5.4.99.60), encoded by 1590_._199_._peg_._2445.
- 3 H+ + Precorrin 8 <=> Hydrogenobyrinate in the cytosol. Precorrin 8X 11,12-methylmutase (EC 5.4.1.2, 5.4.99.61), encoded by 1590_._199_._peg_._2445.
- Protoporphyrin + Fe2+ <=> Heme + 2 H+ in the cytosol. protoheme ferro-lyase (protoporphyrin-forming) (EC 4.99.1.1), encoded by 1590_._199_._peg_._2536.
- 6 H2O + 2 Protoporphyrin => 3 O2 + 2 ProtoporphyrinogenIX in the cytosol. Protoporphyrinogen-IX:oxygen oxidoreductase (EC 1.3.3.4), no gene assigned.
- 2 H2O + 2 CO2 + ProtoporphyrinogenIX => O2 + 2 H+ + CoproporphyrinogenIII in the cytosol. Coproporphyrinogen:oxygen oxidoreductase(decarboxylating) (EC 1.3.3.3), no gene assigned.
- 4 CO2 + CoproporphyrinogenIII => 4 H+ + UroporphyrinogenIII in the cytosol. Uroporphyrinogen-III carboxy-lyase (EC 4.1.1.37), no gene assigned.
- 2 S-Adenosyl-L-methionine + UroporphyrinogenIII => 2 S-Adenosyl-homocysteine + H+ + Precorrin 2 in the cytosol. S-Adenosyl-L-methionine:uroporphyrin-III C-methyltransferase (EC 2.1.1.107), no gene assigned.
- NAD + Precorrin 2 => NADH + 2 H+ + Sirohydrochlorin in the cytosol. S-Adenosyl-L-methionine:uroporphyrin-III C-methyltransferase (EC 1.3.1.76), no gene assigned.
- Sirohydrochlorin + Fe2+ => 2 H+ + Siroheme in the cytosol. S-Adenosyl-L-methionine:uroporphyrin-III C-methyltransferase (EC 4.99.1.4), no gene assigned.
- Nicotinate ribonucleotide + Dimethylbenzimidazole => H+ + Niacin + alpha-Ribazole 5'-phosphate in the cytosol. Nicotinate-nucleotide:dimethylbenzimidazole phospho-D-ribosyltransferase (EC 2.4.2.21), no gene assigned.
- H2O + alpha-Ribazole 5'-phosphate => Phosphate + alpha-Ribazole in the cytosol. alpha-ribazole 5-phosphate phosphatase (EC 3.1.3.73), no gene assigned.
- alpha-Ribazole + Adenosylcobinamide-GDP => H+ + GMP + Calomide in the cytosol. Adenosylcobalamin 5'-phosphate synthase (EC 2.7.8.26), no gene assigned.
- ATP + H+ + Cobinamide => Triphosphate + Adenosyl cobinamide in the cytosol. ATP:cobinamide Cobeta-adenosyltransferase (EC 2.5.1.17), no gene assigned.
- ATP + Adenosyl cobinamide <=> ADP + H+ + Adenosyl cobinamide phosphate in the cytosol. Adenosyl cobinamide kinase (EC 2.7.1.156), encoded by 1590_._199_._peg_._814.
- GTP + Adenosyl cobinamide <=> GDP + H+ + Adenosyl cobinamide phosphate in the cytosol. rxn04413 (EC 2.7.1.156), encoded by 1590_._199_._peg_._814.
- GTP + Adenosyl cobinamide phosphate => PPi + H+ + Adenosylcobinamide-GDP in the cytosol. Adenosyl cobinamide phosphate guanyltransferase (EC 2.7.7.62), no gene assigned.

Genes: 1590_._199_._peg_._1597, 1590_._199_._peg_._814, 1590_._199_._peg_._2445, 1590_._199_._peg_._2536

Subsystem: Porphyrin and chlorophyll metabolism